Latilactobacillus_fuchuensis_ELA214068_testmultiplegenomes (TheMEMOLab/SalmonMicrobialGenomeAtlas_SMGA): Transport (part 2 of 2)
Organism: Latilactobacillus fuchuensis
122 reactions and 106 genes.
The model file names no subsystems; reactions are grouped by the subsystem or pathway that their identifiers have in BiGG, VMH, KEGG or MetaCyc, so a group may be only a fragment of its pathway.

53. TRANS RXNBWI 115637cemaizeexpSER (R_rxn05307), EC 2.A.42.-.-
   H+ [extracellular space] + L-Serine [extracellular space] ⇌ H+ [cytosol] + L-Serine [cytosol]
   Genes: unknown gene

54. Pantothenate reversible transport via proton symport (R_rxn05308)
   H+ [extracellular space] + pnto_R [extracellular space] ⇌ H+ [cytosol] + pnto_R [cytosol]
   Genes: unknown gene

55. Nicotinate transport Plasma membrane (R_rxn05310)
   Nicotinate [extracellular space] ⇌ Nicotinate [cytosol]
   Genes: unknown gene

56. TRANS RXN 203ce (R_rxn05318)
   Adenosine [extracellular space] + H+ [extracellular space] → H+ [cytosol] + Adenosine [cytosol]
   Genes: unknown gene

57. TRANS RXNBWI 115401cemaizeexpOH (R_rxn05319)
   H2O [extracellular space] ⇌ H2O [cytosol]
   Genes: Latilactobacillus_fuchuensis_ELA214068__testmultiplegenomes.RAST.CDS.812

58. CO2 transporter via diffusion (R_rxn05467)
   CO2 [extracellular space] ⇌ CO2 [cytosol]
   Genes: unknown gene

59. TRANS RXNAVI 26568ce (R_rxn05468)
   O2 [extracellular space] → O2 [cytosol]
   Genes: unknown gene

60. acetate reversible transport via proton symport (R_rxn05488), EC 2.A.1.13.-
   H+ [cytosol] + Acetate [cytosol] → Acetate [extracellular space] + H+ [extracellular space]
   Genes: unknown gene

61. TRANS RXNBWI 115637cemaizeexpL ALPHA ALANINE (R_rxn05496)
   L-Alanine [extracellular space] + H+ [extracellular space] ⇌ H+ [cytosol] + L-Alanine [cytosol]
   Genes: unknown gene

62. Transport of arabinose low affinity extracellular (R_rxn05499)
   D Arabinose [extracellular space] → D Arabinose [cytosol]
   Genes: unknown gene

63. arsenobetaine transport in via ABC system (R_rxn05504)
   ATP [cytosol] + H2O [cytosol] + ARSENOBETAINE C5H11AsO2 [extracellular space] → H+ [cytosol] + ADP [cytosol] + Phosphate [cytosol] + ARSENOBETAINE C5H11AsO2 [cytosol]
   Genes: (Latilactobacillus_fuchuensis_ELA214068__testmultiplegenomes.RAST.CDS.1580 or Latilactobacillus_fuchuensis_ELA214068__testmultiplegenomes.RAST.CDS.284) and (Latilactobacillus_fuchuensis_ELA214068__testmultiplegenomes.RAST.CDS.285 or Latilactobacillus_fuchuensis_ELA214068__testmultiplegenomes.RAST.CDS.1579) and (Latilactobacillus_fuchuensis_ELA214068__testmultiplegenomes.RAST.CDS.1578 or Latilactobacillus_fuchuensis_ELA214068__testmultiplegenomes.RAST.CDS.285)

64. TRANS RXNBWI 115637cemaizeexpASN (R_rxn05508)
   L-Asparagine [extracellular space] + H+ [extracellular space] ⇌ H+ [cytosol] + L-Asparagine [cytosol]
   Genes: unknown gene

65. butanesulfonate transport via ABC system (R_rxn05512)
   ATP [cytosol] + H2O [cytosol] + Butanesulfonate [extracellular space] → H+ [cytosol] + ADP [cytosol] + Phosphate [cytosol] + Butanesulfonate [cytosol]
   Genes: (Latilactobacillus_fuchuensis_ELA214068__testmultiplegenomes.RAST.CDS.519 and Latilactobacillus_fuchuensis_ELA214068__testmultiplegenomes.RAST.CDS.521) or Latilactobacillus_fuchuensis_ELA214068__testmultiplegenomes.RAST.CDS.520

66. calcium transport inout via proton antiporter (R_rxn05514), EC 2.A.19.-.-
   H+ [cytosol] + Calcium [extracellular space] → H+ [extracellular space] + Calcium [cytosol]
   Genes: unknown gene

67. Cadmium translocating P type ATPase (R_rxn05516), EC 3.6.3.3, 3.6.3.46, 3.A.3.-.-
   ATP [cytosol] + H2O [cytosol] + Cadmium [cytosol] → H+ [cytosol] + ADP [cytosol] + Phosphate [cytosol] + Cadmium [extracellular space]
   Genes: Latilactobacillus_fuchuensis_ELA214068__testmultiplegenomes.RAST.CDS.1339 or Latilactobacillus_fuchuensis_ELA214068__testmultiplegenomes.RAST.CDS.28 or Latilactobacillus_fuchuensis_ELA214068__testmultiplegenomes.RAST.CDS.940 or Latilactobacillus_fuchuensis_ELA214068__testmultiplegenomes.RAST.CDS.233 or Latilactobacillus_fuchuensis_ELA214068__testmultiplegenomes.RAST.CDS.1727

68. ethanesulfonate transport via ABC system (R_rxn05552)
   ATP [cytosol] + H2O [cytosol] + Ethanesulfonate [extracellular space] → H+ [cytosol] + ADP [cytosol] + Phosphate [cytosol] + Ethanesulfonate [cytosol]
   Genes: (Latilactobacillus_fuchuensis_ELA214068__testmultiplegenomes.RAST.CDS.521 and Latilactobacillus_fuchuensis_ELA214068__testmultiplegenomes.RAST.CDS.519) or Latilactobacillus_fuchuensis_ELA214068__testmultiplegenomes.RAST.CDS.520

69. D galactose transport in via proton symport (R_rxn05566)
   D-Galactose [extracellular space] + H+ [extracellular space] ⇌ H+ [cytosol] + D-Galactose [cytosol]
   Genes: Latilactobacillus_fuchuensis_ELA214068__testmultiplegenomes.RAST.CDS.269

70. D gluconate transport via proton symport reversible (R_rxn05571)
   D-Gluconate [extracellular space] + H+ [extracellular space] ⇌ H+ [cytosol] + D-Gluconate [cytosol]
   Genes: Latilactobacillus_fuchuensis_ELA214068__testmultiplegenomes.RAST.CDS.393

71. TRANS RXNBWI 115637cemaizeexpGLY (R_rxn05582), EC 2.A.3.1.-
   Glycine [extracellular space] + H+ [extracellular space] ⇌ H+ [cytosol] + Glycine [cytosol]
   Genes: unknown gene

72. hexanesulfonate transport via ABC system (R_rxn05585)
   ATP [cytosol] + H2O [cytosol] + Hexanesulfonate [extracellular space] → H+ [cytosol] + ADP [cytosol] + Phosphate [cytosol] + Hexanesulfonate [cytosol]
   Genes: (Latilactobacillus_fuchuensis_ELA214068__testmultiplegenomes.RAST.CDS.519 and Latilactobacillus_fuchuensis_ELA214068__testmultiplegenomes.RAST.CDS.521) or Latilactobacillus_fuchuensis_ELA214068__testmultiplegenomes.RAST.CDS.520

73. Isethionate transport via ABC system (R_rxn05594)
   ATP [cytosol] + H2O [cytosol] + Isethionic acid [extracellular space] → H+ [cytosol] + ADP [cytosol] + Phosphate [cytosol] + Isethionic acid [cytosol]
   Genes: (Latilactobacillus_fuchuensis_ELA214068__testmultiplegenomes.RAST.CDS.519 and Latilactobacillus_fuchuensis_ELA214068__testmultiplegenomes.RAST.CDS.521) or Latilactobacillus_fuchuensis_ELA214068__testmultiplegenomes.RAST.CDS.520

74. cysteate transport via ABC system (R_rxn05599)
   ATP [cytosol] + H2O [cytosol] + L-Cysteate [extracellular space] → H+ [cytosol] + ADP [cytosol] + Phosphate [cytosol] + L-Cysteate [cytosol]
   Genes: Latilactobacillus_fuchuensis_ELA214068__testmultiplegenomes.RAST.CDS.519 and Latilactobacillus_fuchuensis_ELA214068__testmultiplegenomes.RAST.CDS.521

75. L methionine S oxide transport via ABC system (R_rxn05613)
   ATP [cytosol] + H2O [cytosol] + L-Methionine Sulfoxide [extracellular space] → H+ [cytosol] + ADP [cytosol] + Phosphate [cytosol] + L-Methionine Sulfoxide [cytosol]
   Genes: Latilactobacillus_fuchuensis_ELA214068__testmultiplegenomes.RAST.CDS.39 and Latilactobacillus_fuchuensis_ELA214068__testmultiplegenomes.RAST.CDS.40

76. L methionine R oxide transport via ABC system (R_rxn05614)
   ATP [cytosol] + H2O [cytosol] + L-methionine-R-sulfoxide [extracellular space] → H+ [cytosol] + ADP [cytosol] + Phosphate [cytosol] + L-methionine-R-sulfoxide [cytosol]
   Genes: Latilactobacillus_fuchuensis_ELA214068__testmultiplegenomes.RAST.CDS.39 and Latilactobacillus_fuchuensis_ELA214068__testmultiplegenomes.RAST.CDS.40

77. manganese transport in via proton symport (R_rxn05618), EC 2.A.55.-.-
   H+ [extracellular space] + Manganese [extracellular space] → H+ [cytosol] + Manganese [cytosol]
   Genes: Latilactobacillus_fuchuensis_ELA214068__testmultiplegenomes.RAST.CDS.399 or Latilactobacillus_fuchuensis_ELA214068__testmultiplegenomes.RAST.CDS.943

78. MOPS transport via ABC system (R_rxn05620)
   ATP [cytosol] + H2O [cytosol] + MOPS [extracellular space] → H+ [cytosol] + ADP [cytosol] + Phosphate [cytosol] + MOPS [cytosol]
   Genes: Latilactobacillus_fuchuensis_ELA214068__testmultiplegenomes.RAST.CDS.519 and Latilactobacillus_fuchuensis_ELA214068__testmultiplegenomes.RAST.CDS.521

79. methanesulfonate transport via ABC system (R_rxn05621)
   ATP [cytosol] + H2O [cytosol] + Methanesulfonate [extracellular space] → H+ [cytosol] + ADP [cytosol] + Phosphate [cytosol] + Methanesulfonate [cytosol]
   Genes: (Latilactobacillus_fuchuensis_ELA214068__testmultiplegenomes.RAST.CDS.519 and Latilactobacillus_fuchuensis_ELA214068__testmultiplegenomes.RAST.CDS.521) or Latilactobacillus_fuchuensis_ELA214068__testmultiplegenomes.RAST.CDS.520

80. TRANS RXNBWI 115637cemaizeexpPRO (R_rxn05638)
   H+ [extracellular space] + L-Proline [extracellular space] ⇌ H+ [cytosol] + L-Proline [cytosol]
   Genes: unknown gene

81. riboflavin transport in via proton symport (R_rxn05645)
   H+ [extracellular space] + Riboflavin [extracellular space] ⇌ H+ [cytosol] + Riboflavin [cytosol]
   Genes: Latilactobacillus_fuchuensis_ELA214068__testmultiplegenomes.RAST.CDS.1060

82. sulfoacetate transport via ABC system (R_rxn05656)
   ATP [cytosol] + H2O [cytosol] + Sulfoacetate [extracellular space] → H+ [cytosol] + ADP [cytosol] + Phosphate [cytosol] + Sulfoacetate [cytosol]
   Genes: (Latilactobacillus_fuchuensis_ELA214068__testmultiplegenomes.RAST.CDS.521 and Latilactobacillus_fuchuensis_ELA214068__testmultiplegenomes.RAST.CDS.519) or Latilactobacillus_fuchuensis_ELA214068__testmultiplegenomes.RAST.CDS.520

83. TRANS RXNBWI 115637cemaizeexpTRP (R_rxn05663), EC 2.A.3.1.-
   H+ [extracellular space] + L-Tryptophan [extracellular space] ⇌ H+ [cytosol] + L-Tryptophan [cytosol]
   Genes: unknown gene

84. TRANS RXNBWI 115637cemaizeexpVAL (R_rxn05669)
   H+ [extracellular space] + L-Valine [extracellular space] ⇌ H+ [cytosol] + L-Valine [cytosol]
   Genes: unknown gene

85. D xylose transport in via proton symport (R_rxn05671)
   H+ [extracellular space] + D-Xylose [extracellular space] ⇌ H+ [cytosol] + D-Xylose [cytosol]
   Genes: Latilactobacillus_fuchuensis_ELA214068__testmultiplegenomes.RAST.CDS.899

86. 1 2 diacylglycerol transport via flipping periplasm to cytoplasm n C18 0 (R_rxn07917)
   1,2-Diacyl-sn-glycerol (dioctadecanoyl, n-C18:0) [extracellular space] → 1,2-Diacyl-sn-glycerol (dioctadecanoyl, n-C18:0) [cytosol]
   Genes: unknown gene

87. ABC 5 RXNcp (R_rxn08192), EC 3.6.3.33
   ATP [cytosol] + H2O [cytosol] + Cob(I)alamin [extracellular space] ⇌ H+ [cytosol] + ADP [cytosol] + Phosphate [cytosol] + Cob(I)alamin [cytosol]
   Genes: unknown gene

88. Chlorideproton antiport (R_rxn08233)
   H+ [cytosol] + 2 Chloride [extracellular space] ⇌ H+ [extracellular space] + 2 Chloride [cytosol]
   Genes: Latilactobacillus_fuchuensis_ELA214068__testmultiplegenomes.RAST.CDS.773

89. cobalt Co plus 2 transport via diffusion extracellular to periplasm (R_rxn08241)
   Co2+ [cytosol] ⇌ Co2+ [extracellular space]
   Genes: Latilactobacillus_fuchuensis_ELA214068__testmultiplegenomes.RAST.CDS.87 or Latilactobacillus_fuchuensis_ELA214068__testmultiplegenomes.RAST.CDS.513

90. L carnitine outward transport H plus antiport (R_rxn08262)
   L-Carnitine [extracellular space] + H+ [extracellular space] ⇌ H+ [cytosol] + L-Carnitine [cytosol]
   Genes: Latilactobacillus_fuchuensis_ELA214068__testmultiplegenomes.RAST.CDS.1651

91. M diaminopimelic acid ABC transport periplasm (R_rxn08304), EC 7.4.2.-
   ATP [cytosol] + H2O [cytosol] + 26dap_M [extracellular space] → H+ [cytosol] + ADP [cytosol] + Phosphate [cytosol] + 26dap_M [cytosol]
   Genes: unknown gene

92. Fatty acid dodecanoate transport via facilitated irreversible diffusion extracellular to periplasm (R_rxn08318)
   Dodecanoate (n-C12:0) [extracellular space] → Dodecanoate (n-C12:0) [cytosol]
   Genes: unknown gene

93. hydrogen transport via diffusion extracellular to periplasm (R_rxn08691)
   Hydrogen [cytosol] ⇌ Hydrogen [extracellular space]
   Genes: unknown gene

94. Mercury Hg plus 2 ABC transporter periplasm (R_rxn08715)
   ATP [cytosol] + H2O [cytosol] + Mercury charged 2 [cytosol] → H+ [cytosol] + ADP [cytosol] + Phosphate [cytosol] + Mercury charged 2 [extracellular space]
   Genes: Latilactobacillus_fuchuensis_ELA214068__testmultiplegenomes.RAST.CDS.1727 or Latilactobacillus_fuchuensis_ELA214068__testmultiplegenomes.RAST.CDS.940 or Latilactobacillus_fuchuensis_ELA214068__testmultiplegenomes.RAST.CDS.233 or Latilactobacillus_fuchuensis_ELA214068__testmultiplegenomes.RAST.CDS.28 or Latilactobacillus_fuchuensis_ELA214068__testmultiplegenomes.RAST.CDS.1339

95. Thiamine transporter (R_rxn09657)
   H+ [extracellular space] + Thiamin [extracellular space] ⇌ H+ [cytosol] + Thiamin [cytosol]
   Genes: unknown gene

96. TRANS RXNBWI 115637cemaizeexpGLN (R_rxn09678)
   L-Glutamine [extracellular space] + H+ [extracellular space] ⇌ H+ [cytosol] + L-Glutamine [cytosol]
   Genes: unknown gene

97. TRANS RXNBWI 115637cemaizeexpCYS (R_rxn09690)
   L-Cysteine [extracellular space] + H+ [extracellular space] ⇌ H+ [cytosol] + L-Cysteine [cytosol]
   Genes: unknown gene

98. S adenosylmethionine permease SAM3 (R_rxn09696)
   S-Adenosyl-L-methionine [extracellular space] + H+ [extracellular space] ⇌ H+ [cytosol] + S-Adenosyl-L-methionine [cytosol]
   Genes: unknown gene

99. GABA specific permease (R_rxn09702)
   5-Amino-4-oxopentanoate [extracellular space] + H+ [extracellular space] → H+ [cytosol] + 5-Amino-4-oxopentanoate [cytosol]
   Genes: unknown gene

100. NADH dehydrogenase demethylmenaquinone 8 28 protons (R_rxn10124), EC 1.6.5.3
   2.8 H+ [extracellular space] + NAD+ [cytosol] + 2-Demethylmenaquinol 8 [cytosol] → 3.8 H+ [cytosol] + NADH [cytosol] + 2-Demethylmenaquinone 8 [cytosol]
   Genes: unknown gene

101. Tetradecanoate transport via proton symport (R_rxn10163)
   H+ [extracellular space] + Tetradecanoate (n-C14:0) [extracellular space] → H+ [cytosol] + Tetradecanoate (n-C14:0) [cytosol]
   Genes: unknown gene

102. Lead Pb plus 2 ABC transporter (R_rxn10344)
   ATP [cytosol] + H2O [cytosol] + Pb [cytosol] → H+ [cytosol] + ADP [cytosol] + Phosphate [cytosol] + Pb [extracellular space]
   Genes: Latilactobacillus_fuchuensis_ELA214068__testmultiplegenomes.RAST.CDS.1339 or Latilactobacillus_fuchuensis_ELA214068__testmultiplegenomes.RAST.CDS.28 or Latilactobacillus_fuchuensis_ELA214068__testmultiplegenomes.RAST.CDS.940 or Latilactobacillus_fuchuensis_ELA214068__testmultiplegenomes.RAST.CDS.233 or Latilactobacillus_fuchuensis_ELA214068__testmultiplegenomes.RAST.CDS.1727

103. Methane Transport (R_rxn10471)
   Methane [extracellular space] ⇌ Methane [cytosol]
   Genes: unknown gene

104. Methanol diffusion (R_rxn10570)
   Methanol [extracellular space] ⇌ Methanol [cytosol]
   Genes: unknown gene

105. Pyridoxal transport (R_rxn12666)
   Pyridoxal [extracellular space] ⇌ Pyridoxal [cytosol]
   Genes: unknown gene

106. Gly Cys ABC transporters (R_rxn12848), EC 3.A.1.5.-
   ATP [cytosol] + H2O [cytosol] + glycys [extracellular space] → H+ [cytosol] + ADP [cytosol] + Phosphate [cytosol] + glycys [cytosol]
   Genes: Latilactobacillus_fuchuensis_ELA214068__testmultiplegenomes.RAST.CDS.959 or Latilactobacillus_fuchuensis_ELA214068__testmultiplegenomes.RAST.CDS.960

107. S Adenosyl L homocysteine transporter (R_rxn13778)
   S-Ribosyl-L-homocysteine [cytosol] → S-Ribosyl-L-homocysteine [extracellular space]
   Genes: unknown gene

108. phosphonate transporting ATPase (R_rxn13892), EC 3.6.3.28, 7.3.2.2
   ATP [cytosol] + H2O [cytosol] + ppn [extracellular space] → H+ [cytosol] + ADP [cytosol] + Phosphate [cytosol] + ppn [cytosol]
   Genes: Latilactobacillus_fuchuensis_ELA214068__testmultiplegenomes.RAST.CDS.17 or Latilactobacillus_fuchuensis_ELA214068__testmultiplegenomes.RAST.CDS.15 or Latilactobacillus_fuchuensis_ELA214068__testmultiplegenomes.RAST.CDS.12 or Latilactobacillus_fuchuensis_ELA214068__testmultiplegenomes.RAST.CDS.14 or Latilactobacillus_fuchuensis_ELA214068__testmultiplegenomes.RAST.CDS.16

109. spermidine transport via ABC system (R_rxn05175), EC 3.6.3.31
   ATP [cytosol] + H2O [cytosol] + Spermidine [extracellular space] → H+ [cytosol] + ADP [cytosol] + Phosphate [cytosol] + Spermidine [cytosol]
   Genes: Latilactobacillus_fuchuensis_ELA214068__testmultiplegenomes.RAST.CDS.1413 or Latilactobacillus_fuchuensis_ELA214068__testmultiplegenomes.RAST.CDS.1414 or Latilactobacillus_fuchuensis_ELA214068__testmultiplegenomes.RAST.CDS.1411 or Latilactobacillus_fuchuensis_ELA214068__testmultiplegenomes.RAST.CDS.1412

110. spermidine transport in via proton antiport (R_rxn05652)
   H+ [extracellular space] + Spermidine [cytosol] ⇌ H+ [cytosol] + Spermidine [extracellular space]
   Genes: unknown gene

111. TRANS RXN 187ce (R_rxn05206), EC 1.A.1.-.-
   Potassium [cytosol] → Potassium [extracellular space]
   Genes: Latilactobacillus_fuchuensis_ELA214068__testmultiplegenomes.RAST.CDS.7

112. TRANS RXN 3ce (R_rxn05595), EC 2.A.37.-.-
   H+ [extracellular space] + Potassium [extracellular space] ⇌ H+ [cytosol] + Potassium [cytosol]
   Genes: Latilactobacillus_fuchuensis_ELA214068__testmultiplegenomes.RAST.CDS.1841

113. TRANS RXNBWI 115637cemaizeexpGLT (R_rxn05297)
   H+ [cytosol] + L-Glutamate [cytosol] → L-Glutamate [extracellular space] + H+ [extracellular space]
   Genes: Latilactobacillus_fuchuensis_ELA214068__testmultiplegenomes.RAST.CDS.189

114. Na plus glutamate symport (R_rxn05298)
   L-Glutamate [extracellular space] + Sodium [extracellular space] ⇌ L-Glutamate [cytosol] + Sodium [cytosol]
   Genes: Latilactobacillus_fuchuensis_ELA214068__testmultiplegenomes.RAST.CDS.189

115. L lysine transport out via proton antiport reversible (R_rxn05305)
   H+ [extracellular space] + L-Lysine [cytosol] → H+ [cytosol] + L-Lysine [extracellular space]
   Genes: unknown gene

116. TRANS RXN 58cp (R_rxn08854)
   H+ [extracellular space] + L-Lysine [extracellular space] ⇌ H+ [cytosol] + L-Lysine [cytosol]
   Genes: Latilactobacillus_fuchuensis_ELA214068__testmultiplegenomes.RAST.CDS.620

117. Copper transporting ATPase (R_rxn05528), EC 3.6.3.-, 3.6.3.4, 3.A.3.-.-
   ATP [cytosol] + H2O [cytosol] + Copper [cytosol] → H+ [cytosol] + ADP [cytosol] + Phosphate [cytosol] + Copper [extracellular space]
   Genes: Latilactobacillus_fuchuensis_ELA214068__testmultiplegenomes.RAST.CDS.940 or Latilactobacillus_fuchuensis_ELA214068__testmultiplegenomes.RAST.CDS.233 or Latilactobacillus_fuchuensis_ELA214068__testmultiplegenomes.RAST.CDS.1727 or Latilactobacillus_fuchuensis_ELA214068__testmultiplegenomes.RAST.CDS.1339 or Latilactobacillus_fuchuensis_ELA214068__testmultiplegenomes.RAST.CDS.28

118. Copper transport via ABC system (R_rxn10481)
   ATP [cytosol] + H2O [cytosol] + Copper [extracellular space] → H+ [cytosol] + ADP [cytosol] + Phosphate [cytosol] + Copper [cytosol]
   Genes: Latilactobacillus_fuchuensis_ELA214068__testmultiplegenomes.RAST.CDS.1727 or Latilactobacillus_fuchuensis_ELA214068__testmultiplegenomes.RAST.CDS.233 or Latilactobacillus_fuchuensis_ELA214068__testmultiplegenomes.RAST.CDS.940 or Latilactobacillus_fuchuensis_ELA214068__testmultiplegenomes.RAST.CDS.28 or Latilactobacillus_fuchuensis_ELA214068__testmultiplegenomes.RAST.CDS.1339

119. TRANS RXN 141ce (R_rxn05616), EC 1.A.35.-.-
   Magnesium [cytosol] ⇌ Magnesium [extracellular space]
   Genes: Latilactobacillus_fuchuensis_ELA214068__testmultiplegenomes.RAST.CDS.513 or Latilactobacillus_fuchuensis_ELA214068__testmultiplegenomes.RAST.CDS.87

120. Mg2 plus importing ATPase (R_rxn08924), EC 3.6.3.2, 7.2.2.m
   ATP [cytosol] + H2O [cytosol] + Magnesium [extracellular space] → H+ [cytosol] + ADP [cytosol] + Phosphate [cytosol] + Magnesium [cytosol]
   Genes: unknown gene

121. cytochrome c reductase menaquinol 2 protons (R_rxn14414)
   Menaquinol 8 [cytosol] + 2 cytcox [cytosol] → 2 H+ [extracellular space] + Menaquinone 8 [cytosol] + 2 cytcr [cytosol]
   Genes: unknown gene

122. cytochrome c oxidase 2 protons translocated (R_rxn14416)
   6 H+ [cytosol] + 0.5 O2 [cytosol] + cytcr [cytosol] → H2O [cytosol] + 4 H+ [extracellular space] + cytcox [cytosol]
   Genes: unknown gene